Tryptophan metabolism in Homo sapiens
Subsystem of blankName (QuantitativeBiology/ai-hackathon-humangem), a genome-scale metabolic model of Homo sapiens. It holds 17 reactions and 21 genes.

1. (S)-3-hydroxybutanoyl-CoA hydro-lyase (MAR03164), EC 4.2.1.17
   crotonyl-CoA + H2O -> (S)-3-hydroxybutyryl-CoA  (mitochondria)
   Genes: ECHS1
   Evidence: PMID 1735445, 8012501, 8188243, 13295248

2. (S)-3-Hydroxybutanoyl-CoA:NAD+ oxidoreductase (MAR03166), EC 1.1.1.35, 1.1.1.211
   (S)-3-hydroxybutyryl-CoA + NAD+ -> acetoacetyl-CoA + H+ + NADH  (mitochondria)
   Genes: HSD17B10 and HADHA and HADH
   Evidence: PMID 10231530, 10329704, 1651711, 1735445, 6773478, 7150615, 8188243, 8687463, 9553139, 8687463, 10231530

3. acetyl-CoA:acetyl-CoA C-acetyltransferase (MAR03885), EC 2.3.1.9
   acetoacetyl-CoA + CoA <-> 2 acetyl-CoA  (mitochondria)
   Genes: ACAT1
   Evidence: PMID 10064897, 10806397, 1121274, 11330060, 15733928, 1679347, 16927236, 17236799, 1735445, 1979337, 3194209, 6131897, 6378901, 7911016, 8241273, 3709573

4. MAR04250
   2-amino-3-carboxymuconate semialdehyde -> H+ + H2O + quinolinate  (cytosol)

5. MAR08091, EC 4.1.1.28
   3-hydroxy-L-kynurenine + H+ -> 3-hydroxykynurenamine + CO2  (cytosol)
   Genes: DDC

6. 3-Hydroxykynurenamine:oxygen oxidoreductase(deaminating)(flavin-containing) (MAR08092), EC 1.4.3.4
   3-hydroxykynurenamine + O2 -> 4,8-dihydroxyquinoline + H+ + H2O2 + NH3  (cytosol)
   Genes: MAOB or MAOA

7. Indole-3-acetaldehyde:NAD+ oxidoreductase (MAR08563), EC 1.2.1.4, 1.2.1.5
   H2O + indole-3-acetaldehyde + NAD+ -> 2 H+ + indoleacetate + NADH  (mitochondria)
   Genes: ALDH2 or ALDH1B1 or ALDH7A1

8. MAR08566, EC 1.14.14.1
   H+ + melatonin + NADPH + O2 -> 6-hydroxymelatonin + H2O + NADP+  (cytosol)
   Genes: CYP1B1 or CYP1A1 or CYP1A2 or CYP2C19

9. MAR03119, EC 3.4.21.59
   H2O + melatonin <-> 6-hydroxymelatonin + 2 H+  (cytosol)
   Evidence: PMID 12044950

10. Kynurenine-Oxoglutarate Transaminase (MAR02765), EC 2.6.1.7
   AKG + kynurenine -> glutamate + H2O + 4-hydroxy-2-quinolinecarboxylic acid  (mitochondria)
   Genes: AADAT or KYAT3
   Evidence: PMID 10756023

11. Kynurenine-Oxoglutarate Transaminase (MAR03048), EC 2.6.1.7
   AKG + 3-hydroxy-L-kynurenine <-> glutamate + H2O + xanthurenate  (mitochondria)
   Genes: AADAT
   Evidence: PMID 10559215, 8908429

12. Alcohol Dehydrogenase (MAR02858), EC 1.1.1.1
   NADP+ + 5-hydroxytryptophol <-> H+ + NADPH + 5-hydroxyindoleacetaldehyde  (mitochondria)
   Genes: ADHFE1
   Evidence: PMID 10336614

13. 5-Hydroxyindoleacetaldehyde:NAD+ Oxidoreductase, Mitochondrial (MAR00051), EC 1.5.1.12
   H2O + NAD+ + 5-hydroxyindoleacetaldehyde -> 2 H+ + NADH + 5-hydroxyindoleacetate  (mitochondria)
   Genes: ALDH2 or ALDH1B1
   Evidence: PMID 11306106

14. MAR03120, EC 2.5.1.18
   4 H+ + 3 melatonin + 4 O2- -> 3 formyl-N-acetyl-5-methoxykynurenamine + 2 H2O  (cytosol)
   Evidence: PMID 12044950

15. Glutathione Transferase (MAR03124), EC 2.5.1.18
   GSH + 3-hydroxykynurenine-O-beta-D-glucoside <-> H2O + glutathionyl-3-hydroxykynurenine glucoside  (mitochondria)
   Genes: MGST1 or GSTZ1 or GSTK1
   Evidence: PMID 10409626

16. MAR03168, EC 3.4.15.1
   H2O + melatonin <-> H+ + melatonin radical  (cytosol)
   Evidence: PMID 12044950

17. MAR03255
   melatonin radical -> cyclic-3-hydroxymelatonin + H+  (cytosol)
   Evidence: PMID 12044950

Genes: ECHS1, HSD17B10, HADHA, HADH, ACAT1, DDC, MAOB, MAOA, ALDH2, ALDH1B1, ALDH7A1, CYP1B1, CYP1A1, CYP1A2, CYP2C19, AADAT, KYAT3, ADHFE1, MGST1, GSTZ1, GSTK1